One subsystem of AGORA2 Lactobacillus iners LEAF 2052A d, a genome-scale metabolic model of Lactobacillus iners LEAF 2052A d, version 2.01: 3 reactions and 8 genes.
Reactions are grouped by the subsystem they have in other AGORA2 strains.

reaction | equation | compartment | EC | gene rule | PMID
2-mercaptoethanesulfonate,acetoacetate:NADP+ oxidoreductase | Acetoacetate + Coenzyme M + Nicotinamide adenine dinucleotide phosphate <-> Carbon dioxide + Nicotinamide adenine dinucleotide phosphate - reduced + 2-(2-Oxopropylthio)ethanesulfonate | cytoplasm | - | WP_006735763.1 | -
Thioredoxin reductase (EC 1.8.1.9) | proton + Nicotinamide adenine dinucleotide phosphate - reduced + Oxidized thioredoxin <-> Nicotinamide adenine dinucleotide phosphate + Reduced thioredoxin | cytoplasm | 1.8.1.9 | HMPREF9217_RS05880 or HMPREF9217_RS03705 | -
Thiosulfate thiol sulfurtransferase | 2 Reduced glutathione + thiosulfate(2-) <-> Oxidized glutathione + Hydrogen sulfide + Sulfite | cytoplasm | - | WP_006735191.1 or WP_006735188.1 or WP_006735802.1 or HMPREF9217_RS06200 or HMPREF9217_RS00355 | -

Genes: WP_006735763.1, HMPREF9217_RS05880, HMPREF9217_RS03705, WP_006735191.1, WP_006735188.1, WP_006735802.1, HMPREF9217_RS06200, HMPREF9217_RS00355

Subsystem: Sulfur metabolism